One subsystem of AGORA2 Pseudomonas aeruginosa DK2, a genome-scale metabolic model of Pseudomonas aeruginosa DK2, version 2.01: 13 reactions and 18 genes.
Reactions are grouped by the subsystem they have in other AGORA2 strains.

reaction | equation | compartment | EC | gene rule | PMID
4-amino-5-hydroxymethyl-2-methylpyrimidine synthetase | 5-amino-1-(5-phospho-D-ribosyl)imidazole + H2O → 4-Amino-5-hydroxymethyl-2-methylpyrimidine + glycolaldehyde + 0.5 O2 + phosphate | cytoplasm | - | PADK2_RS26355 | -
hydroxymethylpyrimidine kinase (ATP) | 4-Amino-5-hydroxymethyl-2-methylpyrimidine + ATP → 4-Amino-2-methyl-5-phosphomethylpyrimidine + ADP + H+ | cytoplasm | 2.7.1.49 | PADK2_RS04515 | -
phosphomethylpyrimidine kinase | 4-Amino-2-methyl-5-phosphomethylpyrimidine + ATP → 2-Methyl-4-amino-5-hydroxymethylpyrimidine diphosphate + ADP | cytoplasm | 2.7.4.7 | 1093787.3.917_18.peg | -
thiamine-phosphate diphosphorylase | 2-Methyl-4-amino-5-hydroxymethylpyrimidine diphosphate + 4-Methyl-5-(2-phosphoethyl)-thiazole + H+ → Diphosphate + Thiamin monophosphate | cytoplasm | 2.5.1.3 | PADK2_RS04510 | -
thiamine-phosphate kinase | ATP + Thiamin monophosphate → ADP + Thiamine diphosphate | cytoplasm | 2.7.4.16 | WP_003113052.1 or PADK2_RS04140 | -
Thiamine-phosphate diphosphorylase | 2-Methyl-4-amino-5-hydroxymethylpyrimidine diphosphate + 4-Methyl-5-[2-(phosphonooxy)ethyl]-1,3-thiazole-2-carboxylate + 2 H+ ⇌ CO2 + Diphosphate + Thiamin monophosphate | cytoplasm | - | 1093787.3.916_5.peg | -
4-amino-2-methyl-5-phosphomethylpyrimidine synthetase | 5-amino-1-(5-phospho-D-ribosyl)imidazole + H2O + NAD+ → 4-Amino-2-methyl-5-phosphomethylpyrimidine + 2 Formate + 3 H+ + NADH | cytoplasm | - | - | -
4-amino-2-methyl-5-phosphomethylpyrimidine synthetase | 5-amino-1-(5-phospho-D-ribosyl)imidazole + S-Adenosyl-L-methionine → 4-Amino-2-methyl-5-phosphomethylpyrimidine + carbon monoxide + 5-Deoxyadenosine + Formate + 2 H+ + L-methionine | cytoplasm | - | 1093787.3.5333_16.peg | -
Glycine oxidase | Glycine + O2 → Hydrogen peroxide + Iminoglycine | cytoplasm | 1.4.3.19 | 1093787.3.4893.peg | -
Thiazole synthase | 1-deoxy-D-xylulose 5-phosphate + Iminoglycine + Thiocarboxy-[ThiS protein] ⇌ 2-[(2R,5Z)-2-Carboxy-4-methylthiazol-5(2H)-ylidene]ethyl phosphate + 2 H2O + H+ + [ThiS protein] | cytoplasm | - | 1093787.3.397.peg | -
Glycine oxidase | Glycine + H2O + O2 → glyoxylate + Hydrogen peroxide + Ammonium | cytoplasm | 1.4.3.19, 1.4.3.3 | PADK2_RS24120 or WP_023103512.1 | -
tRNA uracil 4-sulfurtransferase | Adenylyl-[ThiS protein] + S-sulfanylcysteine-[IscS protein] + NADPH ⇌ AMP + HS-[IscS protein] + NADP+ + Thiocarboxy-[ThiS protein] | cytoplasm | - | 1093787.3.5487_15.peg | -
thiazole phosphate synthesis | ATP + L-cysteine + 1-deoxy-D-xylulose 5-phosphate + L-tyrosine → 4-Hydroxy-benzyl alcohol + 4-Methyl-5-(2-phosphoethyl)-thiazole + L-alanine + AMP + CO2 + H2O + H+ + Diphosphate | cytoplasm | - | PADK2_RS01925 and PADK2_RS01930 and unknown gene and (PADK2_RS09645 or PADK2_RS15325 or PADK2_RS21560) and unknown genes | -

Genes: PADK2_RS26355, 1093787.3.5333_16.peg, 1093787.3.397.peg, 1093787.3.4893.peg, PADK2_RS24120, WP_023103512.1, PADK2_RS04515, 1093787.3.917_18.peg, 1093787.3.5487_15.peg, PADK2_RS01925, PADK2_RS01930, PADK2_RS09645, PADK2_RS15325, PADK2_RS21560, WP_003113052.1, PADK2_RS04140, PADK2_RS04510, 1093787.3.916_5.peg

Subsystem: Thiamine metabolism